One subsystem of SRR9206453.asm1 (Gibbons-Lab/2021_microbiome_course_data), a genome-scale metabolic model of an organism or community that the file does not name: 4 reactions and 3 genes.
The model file names no subsystems; reactions are grouped by the subsystem or pathway that their identifiers have in BiGG, VMH, KEGG or MetaCyc, so a group may be only a fragment of its pathway.

reaction | equation | compartment | EC | gene rule | PMID
Se-Adenosylselenohomocysteine hydrolase | H2O + Se-Adenosylselenohomocysteine → Adenosine + Selenohomocysteine | cytosol | 3.3.1.1 | k141_31_9 | -
Se-Adenosylselenohomocysteine hydrolase | H2O + Se-Adenosylselenohomocysteine ⇌ Adenosine + Selenohomocysteine | cytosol | 3.3.1.1 | k141_31_9 | -
O3-Acetyl-L-serine acetate-lyase (adding hydrogen sulfide), cytosol | O-Acetyl-L-serine + Selenide → Acetate + Selenocysteine | cytosol | 2.5.1.47 | k141_0_90 | -
Selenocysteine lyase (nadph) | Nicotinamide adenine dinucleotide phosphate - reduced + Selenocysteine → L-Alanine + Nicotinamide adenine dinucleotide phosphate + Selenide | cytosol | - | k141_8_40 | -

Subsystem: Selenoamino acid metabolism